One subsystem of akk_GCF_000020225.1 (Zhangjyfree/fast-mic-manuscript), a genome-scale metabolic model of an organism or community that the file does not name: 31 reactions and 11 genes.

- NAD + L-Malate <-> H+ + NADH + Oxaloacetate in the cytosol. (S)-malate:NAD+ oxidoreductase (EC 1.1.1.37), encoded by NC_010655_1_1437.
- H2O + Acetyl-CoA + Oxaloacetate -> H+ + CoA + Citrate in the cytosol. acetyl-CoA:oxaloacetate C-acetyltransferase (thioester-hydrolysing) (EC 2.3.3.3, 2.3.3.16, 2.3.3.1), encoded by NC_010655_1_1575.
- Citrate <-> Isocitrate in the cytosol. citrate hydroxymutase (EC 4.2.1.3), encoded by NC_010655_1_907.
- NADP + Isocitrate -> CO2 + NADPH + 2-Oxoglutarate in the cytosol. Isocitrate:NADP+ oxidoreductase (decarboxylating) (EC 1.1.1.42), encoded by NC_010655_1_1891.
- NAD + CoA + 2-Oxoglutarate -> CO2 + NADH + Succinyl-CoA in the cytosol. 2-Oxoglutarate dehydrogenase complex (EC 1.2.4.2), encoded by NC_010655_1_1696 or NC_010655_1_1699 or NC_010655_1_1700.
- ATP + CoA + Succinate <-> Phosphate + ADP + Succinyl-CoA in the cytosol. Succinate:CoA ligase (ADP-forming) (EC 6.2.1.5), encoded by NC_010655_1_1721 and NC_010655_1_1722.
- NADP + Isocitrate <-> H+ + NADPH + Oxalosuccinate in the cytosol. Isocitrate:NADP+ oxidoreductase (decarboxylating) (EC 1.1.1.42), encoded by NC_010655_1_1891.
- H+ + Oxalosuccinate -> CO2 + 2-Oxoglutarate in the cytosol. oxalosuccinate carboxy-lyase (2-oxoglutarate-forming) (EC 1.1.1.42), encoded by NC_010655_1_1891.
- NADP + D-threo-Isocitric acid <-> H+ + NADPH + Oxalosuccinate in the cytosol. Isocitrate:NADP+ oxidoreductase (EC 1.1.1.42), encoded by NC_010655_1_1891.
- NADP + D-erythro-Isocitric acid <-> H+ + NADPH + Oxalosuccinate in the cytosol. Isocitrate:NADP+ oxidoreductase (EC 1.1.1.42), encoded by NC_010655_1_1891.
- Isocitrate <-> H2O + cis-Aconitate in the cytosol. isocitrate hydro-lyase (cis-aconitate-forming) (EC 4.2.1.3), encoded by NC_010655_1_907.
- Citrate <-> H2O + cis-Aconitate in the cytosol. citrate hydro-lyase (cis-aconitate-forming) (EC 4.2.1.3), encoded by NC_010655_1_907.
- D-threo-Isocitric acid <-> H2O + cis-Aconitate in the cytosol. isocitrate hydro-lyase (cis-aconitate-forming) (EC 4.2.1.3), encoded by NC_010655_1_907.
- D-erythro-Isocitric acid <-> H2O + cis-Aconitate in the cytosol. isocitrate hydro-lyase (cis-aconitate-forming) (EC 4.2.1.3), encoded by NC_010655_1_907.
- Citrate <-> D-threo-Isocitric acid in the cytosol. citrate hydroxymutase (EC 4.2.1.3), encoded by NC_010655_1_907.
- NADP + D-threo-Isocitric acid -> CO2 + NADPH + 2-Oxoglutarate in the cytosol. Isocitrate:NADP+ oxidoreductase (decarboxylating) (EC 1.1.1.42), encoded by NC_010655_1_1891.
- Citrate <-> D-erythro-Isocitric acid in the cytosol. citrate hydroxymutase (EC 4.2.1.3), encoded by NC_010655_1_907.
- NADP + D-erythro-Isocitric acid -> CO2 + NADPH + 2-Oxoglutarate in the cytosol. Isocitrate:NADP+ oxidoreductase (decarboxylating) (EC 1.1.1.42), encoded by NC_010655_1_1891.
- O2 + L-Malate -> H2O2 + Oxaloacetate in the cytosol. (S)-Malate:oxygen oxidoreductase (EC 1.1.5.4), no gene assigned.
- L-Malate <-> H2O + Fumarate in the cytosol. (S)-malate hydro-lyase (fumarate-forming) (EC 4.2.1.2), encoded by NC_010655_1_2154.
- Fumarate + Menaquinol 8 -> Succinate + Menaquinone 8 in the cytosol. fumarate reductase (EC 1.3.5.1), encoded by NC_010655_1_1083.
- Succinate + Ubiquinone-8 -> Fumarate + Ubiquinol-8 in the cytosol. fumarate reductase complex (i.e. FRD, involved in anaerobic respiration, repressed in aerobic respiration) (EC 1.3.5.1), encoded by NC_010655_1_1083.
- Fumarate + 2-Demethylmenaquinol 8 -> Succinate + 2-Demethylmenaquinone 8 in the cytosol. fumarate reductase (EC 1.3.5.1), encoded by NC_010655_1_1083.
- Succinate + Ubiquinone-6 -> Fumarate + Ubiquinol-6 in the cytosol. Succinic dehydrogenase (EC 1.3.5.1), encoded by NC_010655_1_1083.
- Fumarate + Menaquinol6 -> Succinate + Menaquinone6 in the cytosol. fumarate reductase (EC 1.3.5.1), encoded by NC_010655_1_1083.
- Fumarate [cytosol] + mql7 [extracellular space] <-> Succinate [cytosol] + Menaquinone 7 [extracellular space]. succinate dehydrogenase (menaquinol 7:0 proton) (EC 1.3.5.1), encoded by NC_010655_1_1083.
- L-Malate + Menaquinone6 -> Oxaloacetate + Menaquinol6 in the cytosol. MDH4 (EC 1.1.5.4), no gene assigned.
- Fumarate [cytosol] + methymenaquinol 7 [extracellular space] -> Succinate [cytosol] + methylmenaquinone 7 [extracellular space]. succinate dehydrogenase (methylmenaquinol 7: 0proton) (EC 1.3.5.1), encoded by NC_010655_1_1083.
- L-Malate + Menaquinone 8 -> Oxaloacetate + Menaquinol 8 in the cytosol. Malate dehydrogenase (menaquinone 8 as acceptor) (EC 1.1.5.4), no gene assigned.
- H+ + ATP + CoA + Itaconate <-> Phosphate + ADP + Itaconyl-CoA in the cytosol. Itaconate:CoA ligase (ADP-forming) (EC 6.2.1.5), encoded by NC_010655_1_1721 and NC_010655_1_1722.
- L-Malate + Ubiquinone-8 -> Oxaloacetate + Ubiquinol-8 in the cytosol. FAD-dependent malate dehydrogenase (EC 1.1.5.4), no gene assigned.

Genes: NC_010655_1_1891, NC_010655_1_1437, NC_010655_1_1575, NC_010655_1_1721, NC_010655_1_1722, NC_010655_1_2154, NC_010655_1_907, NC_010655_1_1696, NC_010655_1_1699, NC_010655_1_1700, NC_010655_1_1083

Subsystem: TCA cycle I (prokaryotic)